A KEGG organism pathway
Organism: Erwinia sp. Ejp617 (Prokaryotes > Bacteria > Enterobacteria > Erwinia)
Derived from the reference map by orthology, which does not show that the pathway is active here.

[Genes]
EJP617_22030: hypothetical protein [K13730]
EJP617_07850: Putative invasin [K13735]
EJP617_07900: Putative invasin [K13735]
sipD (EJP617_27380): Putative invasin-like protein SipD [K13287]
sipB (EJP617_27360): Cell invasion protein SipB [K13285]

The pathway described above: Bacterial invasion of epithelial cells - Erwinia sp. Ejp617
KEGG pathway erj05100
Class: Human Diseases > Infectious disease: bacterial
